# Pentose phosphate pathway - Buchnera aphidicola (Aphis glycines)
KEGG pathway baph00030
Organism: Buchnera aphidicola (Aphis glycines) (Prokaryotes > Bacteria > Enterobacteria > Buchnera)
Derived from the reference map by orthology, which does not show that the pathway is active here.
Class: Metabolism > Carbohydrate metabolism

Pentose phosphate pathway (Pentose phosphate cycle) (module M00004, complete in this genome):
1) beta-D-Glucose 6-phosphate => D-Glucono-1,5-lactone 6-phosphate. beta-D-Glucose 6-phosphate + NADP+ <=> D-Glucono-1,5-lactone 6-phosphate + NADPH + H+ (R02736, EC 1.1.1.363, 1.1.1.49). Catalysed by glucose-6-phosphate 1-dehydrogenase: IX46_01670. Alternatively: beta-D-Glucose 6-phosphate + NAD+ <=> D-Glucono-1,5-lactone 6-phosphate + NADH + H+ (R10907, EC 1.1.1.363). Catalysed by glucose-6-phosphate 1-dehydrogenase: IX46_01670.
2) D-Glucono-1,5-lactone 6-phosphate => 6-Phospho-D-gluconate. D-Glucono-1,5-lactone 6-phosphate + H2O <=> 6-Phospho-D-gluconate (R02035, EC 3.1.1.31). Catalysed by 6-phosphogluconolactonase: IX46_01520.
3) 6-Phospho-D-gluconate => D-Ribulose 5-phosphate. 6-Phospho-D-gluconate + NADP+ <=> D-Ribulose 5-phosphate + CO2 + NADPH + H+ (R01528, EC 1.1.1.44). Catalysed by 6-phosphogluconate dehydrogenase: IX46_00550. Alternatively: 6-Phospho-D-gluconate + NAD+ <=> D-Ribulose 5-phosphate + CO2 + NADH + H+ (R10221, EC 1.1.1.343). Catalysed by 6-phosphogluconate dehydrogenase: IX46_00550.
4) D-Ribulose 5-phosphate <=> D-Xylulose 5-phosphate (R01529, EC 5.1.3.1). Catalysed by ribulose-phosphate 3-epimerase: IX46_02770.
5) From the product of step 3: D-Ribulose 5-phosphate <=> D-Ribose 5-phosphate. D-Ribose 5-phosphate <=> D-Ribulose 5-phosphate (R01056, EC 5.3.1.6). Catalysed by ribose 5-phosphate isomerase A: IX46_02120.
6) D-Ribose 5-phosphate + D-Xylulose 5-phosphate <=> Sedoheptulose 7-phosphate + D-Glyceraldehyde 3-phosphate. Sedoheptulose 7-phosphate + D-Glyceraldehyde 3-phosphate <=> D-Ribose 5-phosphate + D-Xylulose 5-phosphate (R01641, EC 2.2.1.1). Catalysed by transketolase: IX46_00480.
7) Sedoheptulose 7-phosphate + D-Glyceraldehyde 3-phosphate <=> D-Erythrose 4-phosphate + D-Fructose 6-phosphate (R08575, EC 2.2.1.2). Catalysed by transaldolase: IX46_00475.
8) D-Erythrose 4-phosphate + D-Xylulose 5-phosphate <=> D-Fructose 6-phosphate + D-Glyceraldehyde 3-phosphate. D-Fructose 6-phosphate + D-Glyceraldehyde 3-phosphate <=> D-Erythrose 4-phosphate + D-Xylulose 5-phosphate (R01067, EC 2.2.1.1). Catalysed by transketolase: IX46_00480.
9) D-Fructose 6-phosphate <=> alpha-D-Glucose 6-phosphate. alpha-D-Glucose 6-phosphate <=> D-Fructose 6-phosphate (R13199, EC 5.3.1.9). Catalysed by glucose-6-phosphate isomerase: pgi (IX46_02955).
10) alpha-D-Glucose 6-phosphate <=> beta-D-Glucose 6-phosphate (R02739, EC 5.3.1.9). Catalysed by glucose-6-phosphate isomerase: pgi.

Formaldehyde assimilation, ribulose monophosphate pathway (module M00345, partly present):
1) D-Ribulose 5-phosphate + Formaldehyde <=> D-arabino-Hex-3-ulose 6-phosphate. Reaction R05338. No gene is listed for this step.
2) D-arabino-Hex-3-ulose 6-phosphate <=> D-Fructose 6-phosphate. Reaction R05339. No gene is listed for this step.
3) D-Fructose 6-phosphate => D-Fructose 1,6-bisphosphate. ATP + D-Fructose 6-phosphate <=> ADP + D-Fructose 1,6-bisphosphate (R00756, EC 2.7.1.11). Catalysed by 6-phosphofructokinase 1: IX46_01585.
4) D-Fructose 1,6-bisphosphate <=> D-Glyceraldehyde 3-phosphate. D-Fructose 1,6-bisphosphate <=> Glycerone phosphate + D-Glyceraldehyde 3-phosphate (R01068, EC 4.1.2.13). Catalysed by fructose-bisphosphate aldolase, class II: IX46_02330.

Further reactions:
D-Ribose 5-phosphate <=> 5-Phospho-alpha-D-ribose 1-diphosphate. ATP + D-Ribose 5-phosphate <=> AMP + 5-Phospho-alpha-D-ribose 1-diphosphate (R01049, EC 2.7.6.1). Catalysed by ribose-phosphate pyrophosphokinase: IX46_00880.
alpha-D-Glucose 6-phosphate <=> beta-D-Fructose 6-phosphate (R02740, EC 5.3.1.9). Catalysed by glucose-6-phosphate isomerase: pgi.
alpha-D-Ribose 1-phosphate <=> D-Ribose 5-phosphate (R01057, EC 5.4.2.7). Catalysed by phosphopentomutase: IX46_02795.
2-Deoxy-D-ribose 1-phosphate <=> 2-Deoxy-D-ribose 5-phosphate (R02749, EC 5.4.2.7). Catalysed by phosphopentomutase: IX46_02795.

Modules complete in this genome:
Pentose phosphate pathway (Pentose phosphate cycle) (M00004)
PRPP biosynthesis, ribose-5P => PRPP (M00005)
Pentose phosphate pathway, oxidative phase, glucose-6P => ribulose-5P (M00006)
Pentose phosphate pathway, non-oxidative phase, fructose-6P => ribose-5P (M00007)
